# Biosynthesis of cofactors - Klebsiella ornithinolytica B6 (part 2 of 2)
KEGG pathway ror01240
Organism: Klebsiella ornithinolytica B6 (Prokaryotes > Bacteria > Enterobacteria > Klebsiella)
Derived from the reference map by orthology, which does not show that the pathway is active here.

Ubiquinone biosynthesis, O2-independent, prokaryotes, chorismate (+ polyprenyl-PP) => ubiquinol (module M00989, complete in this genome)
Step 4: 2-Polyprenylphenol => 2-Polyprenyl-6-hydroxyphenol. 2-Polyprenylphenol + Prephenate + Acceptor <=> 2-Polyprenyl-6-hydroxyphenol + Phenylpyruvate + CO2 + Reduced acceptor (R13439, EC 1.97.1.15). Catalysed by 2-(all-trans-polyprenyl)phenol 6-hydroxylase (prephenate) UbiU: RORB6_21570; 2-(all-trans-polyprenyl)phenol 6-hydroxylase (prephenate) UbiV: RORB6_21565.
Step 5: 2-Polyprenyl-6-hydroxyphenol => 2-Polyprenyl-6-methoxyphenol. Reaction R08769 (RORB6_01305), as in step 5 of module M00117.
Step 6: 2-Polyprenyl-6-methoxyphenol => 2-Methoxy-6-all-trans-polyprenyl-1,4-benzoquinol. 2-Polyprenyl-6-methoxyphenol + Prephenate + Acceptor <=> 2-Methoxy-6-all-trans-polyprenyl-1,4-benzoquinol + Phenylpyruvate + CO2 + Reduced acceptor (R13440, EC 1.97.1.15). Catalysed by 2-(all-trans-polyprenyl)phenol 6-hydroxylase (prephenate) UbiU: RORB6_21570; 2-(all-trans-polyprenyl)phenol 6-hydroxylase (prephenate) UbiV: RORB6_21565.
Step 7: 2-Methoxy-6-all-trans-polyprenyl-1,4-benzoquinol => 5-Methoxy-2-methyl-3-(all-trans-polyprenyl)benzene-1,4-diol. Reaction R09737 (ubiE), as in step 7 of module M00117.
Step 8: 5-Methoxy-2-methyl-3-(all-trans-polyprenyl)benzene-1,4-diol => 3-Demethylubiquinol. 5-Methoxy-2-methyl-3-(all-trans-polyprenyl)benzene-1,4-diol + Prephenate + Acceptor <=> 3-Demethylubiquinol + Phenylpyruvate + CO2 + Reduced acceptor (R13441, EC 1.97.1.15). Catalysed by 2-(all-trans-polyprenyl)phenol 6-hydroxylase (prephenate) UbiU: RORB6_21570; 2-(all-trans-polyprenyl)phenol 6-hydroxylase (prephenate) UbiV: RORB6_21565.
Step 9: 3-Demethylubiquinol => Ubiquinol. Reaction R12657 (RORB6_01305), as in step 9 of module M00117.

NAD biosynthesis, aspartate => quinolinate => NAD (module M00115, complete in this genome)
Step 1: L-Aspartate => Iminoaspartate. L-Aspartate + Oxygen <=> Iminoaspartate + Hydrogen peroxide (R00481, EC 1.4.3.16). Catalysed by L-aspartate oxidase: RORB6_00065. Alternatively: L-Aspartate + NAD+ <=> Iminoaspartate + NADH + H+ (R07410, EC 1.4.1.21). Catalysed by aspartate dehydrogenase: RORB6_22705. Alternatively: L-Aspartate + NADP+ <=> Iminoaspartate + NADPH + H+ (R07407, EC 1.4.1.21). Catalysed by aspartate dehydrogenase: RORB6_22705.
Step 2: Iminoaspartate => Quinolinate. Quinolinate + 2 H2O + Orthophosphate <=> Iminoaspartate + Glycerone phosphate (R04292, EC 2.5.1.72). Catalysed by quinolinate synthase: RORB6_11365.
Step 3: Quinolinate => Nicotinate D-ribonucleotide. Nicotinate D-ribonucleotide + Diphosphate + CO2 <=> Quinolinate + 5-Phospho-alpha-D-ribose 1-diphosphate (R03348, EC 2.4.2.19). Catalysed by nicotinate-nucleotide pyrophosphorylase (carboxylating): RORB6_14635.
Step 4: Nicotinate D-ribonucleotide => Deamino-NAD+. ATP + Nicotinate D-ribonucleotide <=> Diphosphate + Deamino-NAD+ (R03005, EC 2.7.7.18). Catalysed by nicotinate-nucleotide adenylyltransferase: nadD (RORB6_11710).
Step 5: Deamino-NAD+ => NAD+. ATP + Deamino-NAD+ + Ammonia <=> AMP + Diphosphate + NAD+ (R00189, EC 6.3.1.5). Catalysed by NAD+ synthase: nadE (RORB6_08525).

Pyridoxal phosphate biosynthesis, erythrose-4P => pyridoxal-P (module M00124, complete in this genome)
Step 1: D-Erythrose 4-phosphate <=> 4-Phospho-D-erythronate. D-Erythrose 4-phosphate + NAD+ + H2O <=> 4-Phospho-D-erythronate + NADH + H+ (R01825, EC 1.2.1.72). Catalysed by D-erythrose 4-phosphate dehydrogenase: RORB6_22730.
Step 2: 4-Phospho-D-erythronate <=> 2-Oxo-3-hydroxy-4-phosphobutanoate. 4-Phospho-D-erythronate + NAD+ <=> 2-Oxo-3-hydroxy-4-phosphobutanoate + NADH + H+ (R04210, EC 1.1.1.290). Catalysed by erythronate-4-phosphate dehydrogenase: RORB6_00955.
Step 3: 2-Oxo-3-hydroxy-4-phosphobutanoate <=> O-Phospho-4-hydroxy-L-threonine. O-Phospho-4-hydroxy-L-threonine + 2-Oxoglutarate <=> 2-Oxo-3-hydroxy-4-phosphobutanoate + L-Glutamate (R05085, EC 2.6.1.52). Catalysed by phosphoserine aminotransferase: RORB6_10455.
Step 4: O-Phospho-4-hydroxy-L-threonine => 2-Amino-3-oxo-4-phosphonooxybutyrate. O-Phospho-4-hydroxy-L-threonine + NAD+ <=> 2-Amino-3-oxo-4-phosphonooxybutyrate + NADH + H+ (R05681, EC 1.1.1.262). Catalysed by 4-hydroxythreonine-4-phosphate dehydrogenase: pdxA (RORB6_14970).
Step 5: 2-Amino-3-oxo-4-phosphonooxybutyrate => 3-Amino-2-oxopropyl phosphate. 2-Amino-3-oxo-4-phosphonooxybutyrate <=> 3-Amino-2-oxopropyl phosphate + CO2 (R07406, EC 1.1.1.262). Catalysed by 4-hydroxythreonine-4-phosphate dehydrogenase: pdxA.
Step 6: 3-Amino-2-oxopropyl phosphate => Pyridoxine phosphate. 3-Amino-2-oxopropyl phosphate + 1-Deoxy-D-xylulose 5-phosphate <=> Pyridoxine phosphate + Orthophosphate + 2 H2O (R05838, EC 2.6.99.2). Catalysed by pyridoxine 5-phosphate synthase: RORB6_00115.
Step 7: Pyridoxine phosphate => Pyridoxal phosphate. Pyridoxine phosphate + Oxygen <=> Hydrogen peroxide + Pyridoxal phosphate (R00278, EC 1.4.3.5). Catalysed by pyridoxamine 5'-phosphate oxidase: RORB6_05060.

De novo pyrimidine biosynthesis, glutamine (+ PRPP) => UMP (module M00051, complete in this genome)
Step 1: L-Glutamine => Carbamoyl phosphate. 2 ATP + L-Glutamine + HCO3- + H2O <=> 2 ADP + Orthophosphate + L-Glutamate + Carbamoyl phosphate (R00575, EC 6.3.5.5). Catalysed by carbamoyl-phosphate synthase large subunit: carB (RORB6_15040); carbamoyl-phosphate synthase small subunit: RORB6_15045.
Step 2: Carbamoyl phosphate => N-Carbamoyl-L-aspartate. Carbamoyl phosphate + L-Aspartate <=> Orthophosphate + N-Carbamoyl-L-aspartate (R01397, EC 2.1.3.2). Catalysed by aspartate carbamoyltransferase catalytic subunit: pyrB (RORB6_16285); aspartate carbamoyltransferase regulatory subunit: RORB6_16290.
Step 3: N-Carbamoyl-L-aspartate => (S)-Dihydroorotate. (S)-Dihydroorotate + H2O <=> N-Carbamoyl-L-aspartate (R01993, EC 3.5.2.3). Catalysed by dihydroorotase: RORB6_09290, RORB6_16375.
Step 4: (S)-Dihydroorotate => Orotate. (S)-Dihydroorotate + Quinone <=> Orotate + Hydroquinone (R01868, EC 1.3.5.2). Catalysed by dihydroorotate dehydrogenase: RORB6_09960.
Step 5: Orotate + 5-Phospho-alpha-D-ribose 1-diphosphate => Orotidine 5'-phosphate. Orotidine 5'-phosphate + Diphosphate <=> Orotate + 5-Phospho-alpha-D-ribose 1-diphosphate (R01870, EC 2.4.2.10). Catalysed by orotate phosphoribosyltransferase: pyrE (RORB6_19335).
Step 6: Orotidine 5'-phosphate => UMP. Orotidine 5'-phosphate <=> UMP + CO2 (R00965, EC 4.1.1.23). Catalysed by orotidine-5'-phosphate decarboxylase: RORB6_08260.

Pyrimidine ribonucleotide biosynthesis, UMP => UDP/UTP,CDP/CTP (module M00052, complete in this genome)
Step 1: UMP <=> UDP. ATP + UMP <=> ADP + UDP (R00158, EC 2.7.4.22). Catalysed by uridylate kinase: pyrH (RORB6_14255).
Step 2: UDP <=> UTP. ATP + UDP <=> ADP + UTP (R00156, EC 2.7.4.6). Catalysed by nucleoside-diphosphate kinase: ndk (RORB6_00330).
Step 3: UTP => CTP. ATP + UTP + Ammonia <=> ADP + Orthophosphate + CTP (R00571, EC 6.3.4.2). Catalysed by CTP synthase: pyrG (RORB6_23670). Alternatively: ATP + UTP + L-Glutamine + H2O <=> ADP + Orthophosphate + CTP + L-Glutamate (R00573, EC 6.3.4.2). Catalysed by CTP synthase: pyrG.
Step 4: CTP <=> CDP. ATP + CDP <=> ADP + CTP (R00570, EC 2.7.4.6). Catalysed by nucleoside-diphosphate kinase: ndk.

Pantothenate biosynthesis, valine/L-aspartate => pantothenate (module M00119, complete in this genome)
Step 1: L-Valine <=> 3-Methyl-2-oxobutanoic acid. L-Valine + 2-Oxoglutarate <=> 3-Methyl-2-oxobutanoic acid + L-Glutamate (R01214, EC 2.6.1.42). Catalysed by branched-chain amino acid aminotransferase: RORB6_18010.
Step 2: 3-Methyl-2-oxobutanoic acid => 2-Dehydropantoate. 5,10-Methylenetetrahydrofolate + 3-Methyl-2-oxobutanoic acid + H2O <=> Tetrahydrofolate + 2-Dehydropantoate (R01226, EC 2.1.2.11). Catalysed by 3-methyl-2-oxobutanoate hydroxymethyltransferase: panB (RORB6_14475).
Step 3: 2-Dehydropantoate => (R)-Pantoate. (R)-Pantoate + NADP+ <=> 2-Dehydropantoate + NADPH + H+ (R02472, EC 1.1.1.169). Catalysed by 2-dehydropantoate 2-reductase: RORB6_07570, RORB6_13335.
Step 4: New starting compound: L-Aspartate => beta-Alanine. L-Aspartate <=> beta-Alanine + CO2 (R00489, EC 4.1.1.11). Catalysed by aspartate 1-decarboxylase: RORB6_14485.
Step 5: (R)-Pantoate + beta-Alanine => Pantothenate. ATP + (R)-Pantoate + beta-Alanine <=> AMP + Diphosphate + Pantothenate (R02473, EC 6.3.2.1). Catalysed by pantoate--beta-alanine ligase: panC (RORB6_14480).

Coenzyme A biosynthesis, pantothenate => CoA (module M00120, complete in this genome)
Step 1: Pantothenate => D-4'-Phosphopantothenate. ATP + Pantothenate <=> ADP + D-4'-Phosphopantothenate (R03018, EC 2.7.1.33). Catalysed by type I pantothenate kinase: RORB6_17645.
Step 2: D-4'-Phosphopantothenate => (R)-4'-Phosphopantothenoyl-L-cysteine. CTP + D-4'-Phosphopantothenate + L-Cysteine <=> CMP + Diphosphate + (R)-4'-Phosphopantothenoyl-L-cysteine (R04231, EC 6.3.2.5). Catalysed by phosphopantothenoylcysteine decarboxylase / phosphopantothenate---cysteine ligase: RORB6_19350.
Step 3: (R)-4'-Phosphopantothenoyl-L-cysteine => Pantetheine 4'-phosphate. (R)-4'-Phosphopantothenoyl-L-cysteine <=> Pantetheine 4'-phosphate + CO2 (R03269, EC 4.1.1.36). Catalysed by phosphopantothenoylcysteine decarboxylase / phosphopantothenate---cysteine ligase: RORB6_19350.
Step 4: Pantetheine 4'-phosphate => Dephospho-CoA. ATP + Pantetheine 4'-phosphate <=> Diphosphate + Dephospho-CoA (R03035, EC 2.7.7.3). Catalysed by pantetheine-phosphate adenylyltransferase: coaD (RORB6_19375).
Step 5: Dephospho-CoA => CoA. ATP + Dephospho-CoA <=> ADP + CoA (R00130, EC 2.7.1.24). Catalysed by dephospho-CoA kinase: coaE (RORB6_14710).

Biotin biosynthesis, pimeloyl-ACP/CoA => biotin (module M00123, complete in this genome)
Step 1: Pimeloyl-[acyl-carrier protein] => 8-Amino-7-oxononanoate. Pimeloyl-[acyl-carrier protein] + L-Alanine <=> 8-Amino-7-oxononanoate + Acyl-carrier protein + CO2 (R10124, EC 2.3.1.47). Catalysed by 8-amino-7-oxononanoate synthase: RORB6_11195.
Step 2: New starting compound: Pimeloyl-CoA => 8-Amino-7-oxononanoate. Pimeloyl-CoA + L-Alanine <=> 8-Amino-7-oxononanoate + CoA + CO2 (R03210, EC 2.3.1.47). Catalysed by 8-amino-7-oxononanoate synthase: RORB6_11195.
Step 3: 8-Amino-7-oxononanoate => 7,8-Diaminononanoate. S-Adenosyl-L-methionine + 8-Amino-7-oxononanoate <=> S-Adenosyl-4-methylthio-2-oxobutanoate + 7,8-Diaminononanoate (R03231, EC 2.6.1.62). Catalysed by adenosylmethionine---8-amino-7-oxononanoate aminotransferase: RORB6_11205.
Step 4: 7,8-Diaminononanoate => Dethiobiotin. ATP + 7,8-Diaminononanoate + CO2 <=> ADP + Orthophosphate + Dethiobiotin (R03182, EC 6.3.3.3). Catalysed by dethiobiotin synthetase: RORB6_05550, bioD (RORB6_11185).
Step 5: Dethiobiotin => Biotin. Dethiobiotin + Sulfur donor + 2 S-Adenosyl-L-methionine + 2 e- + 2 H+ <=> Biotin + 2 L-Methionine + 2 5'-Deoxyadenosine (R01078, EC 2.8.1.6). Catalysed by biotin synthase: RORB6_11200.

Molybdenum cofactor biosynthesis, GTP => molybdenum cofactor (module M00880, complete in this genome)
Step 1: GTP => (8S)-3',8-Cyclo-7,8-dihydroguanosine 5'-triphosphate. GTP + S-Adenosyl-L-methionine + Reduced acceptor <=> (8S)-3',8-Cyclo-7,8-dihydroguanosine 5'-triphosphate + 5'-Deoxyadenosine + L-Methionine + Acceptor (R09394, EC 4.1.99.22). Catalysed by GTP 3',8-cyclase: moaA (RORB6_11145).
Step 2: (8S)-3',8-Cyclo-7,8-dihydroguanosine 5'-triphosphate => Precursor Z. (8S)-3',8-Cyclo-7,8-dihydroguanosine 5'-triphosphate + H2O <=> Precursor Z + Diphosphate (R11372, EC 4.6.1.17). Catalysed by cyclic pyranopterin monophosphate synthase: RORB6_11135.
Step 3: Precursor Z => Molybdopterin. Precursor Z + 2 Thiocarboxy-[sulfur-carrier protein] <=> Molybdopterin + 2 Sulfur-carrier protein (R09395, EC 2.8.1.12). Catalysed by molybdopterin synthase catalytic subunit: moaE (RORB6_11125).
Step 4: Molybdopterin => Adenylated molybdopterin. ATP + Molybdopterin <=> Diphosphate + Adenylated molybdopterin (R09726, EC 2.7.7.75). Catalysed by molybdopterin adenylyltransferase: RORB6_11140; molybdopterin adenylyltransferase: mogA (RORB6_15170).
Step 5: Adenylated molybdopterin => Molybdoenzyme molybdenum cofactor. Adenylated molybdopterin + Molybdate <=> Molybdoenzyme molybdenum cofactor + AMP + H2O (R09735, EC 2.10.1.1). Catalysed by molybdopterin molybdotransferase: RORB6_10885.

Adenine ribonucleotide biosynthesis, IMP => ADP,ATP (module M00049, complete in this genome)
Step 1: IMP => N6-(1,2-Dicarboxyethyl)-AMP. GTP + IMP + L-Aspartate <=> GDP + Orthophosphate + N6-(1,2-Dicarboxyethyl)-AMP (R01135, EC 6.3.4.4). Catalysed by adenylosuccinate synthase: RORB6_16695.
Step 2: N6-(1,2-Dicarboxyethyl)-AMP => AMP. N6-(1,2-Dicarboxyethyl)-AMP <=> Fumarate + AMP (R01083, EC 4.3.2.2). Catalysed by adenylosuccinate lyase: RORB6_08950.
Step 3: AMP => ADP. ATP + AMP <=> 2 ADP (R00127, EC 2.7.4.3). Catalysed by adenylate kinase: adk (RORB6_12945).
Step 4: ADP => ATP. ATP + NDP <=> ADP + Nucleoside triphosphate (R00331, EC 2.7.4.6). Catalysed by nucleoside-diphosphate kinase: ndk.

Lipoic acid biosynthesis, plants and bacteria, octanoyl-ACP => dihydrolipoyl-E2/H (module M00881, complete in this genome)
Step 1: Octanoyl-[acp] => [Lipoyl-carrier protein E2]-N6-octanoyl-L-lysine. Octanoyl-[acp] + Lipoyl-carrier protein E2 <=> [Lipoyl-carrier protein E2]-N6-octanoyl-L-lysine + Acyl-carrier protein (R12427, EC 2.3.1.181). Catalysed by lipoyl(octanoyl) transferase: RORB6_11755.
Step 2: [Lipoyl-carrier protein E2]-N6-octanoyl-L-lysine => Enzyme N6-(dihydrolipoyl)lysine. [Lipoyl-carrier protein E2]-N6-octanoyl-L-lysine + [Fe-S] cluster scaffold protein carrying a [4Fe-4S]2+ cluster + 2 S-Adenosyl-L-methionine + 2 Reduced [2Fe-2S] ferredoxin + 8 H+ <=> Enzyme N6-(dihydrolipoyl)lysine + [Fe-S] cluster scaffold protein + 2 Hydrogen sulfide + 4 Fe2+ + 2 L-Methionine + 2 5'-Deoxyadenosine + 2 Oxidized [2Fe-2S] ferredoxin (R12423, EC 2.8.1.8). Catalysed by lipoyl synthase: RORB6_11765.
Step 3: From the substrate of step 1: Octanoyl-[acp] => [Glycine cleavage system H]-N6-octanoyl-L-lysine. Octanoyl-[acp] + Glycine cleavage system H <=> [Glycine cleavage system H]-N6-octanoyl-L-lysine + Acyl-carrier protein (R12428, EC 2.3.1.181). Catalysed by lipoyl(octanoyl) transferase: RORB6_11755.
Step 4: [Glycine cleavage system H]-N6-octanoyl-L-lysine => Dihydrolipoylprotein. [Glycine cleavage system H]-N6-octanoyl-L-lysine + [Fe-S] cluster scaffold protein carrying a [4Fe-4S]2+ cluster + 2 S-Adenosyl-L-methionine + 2 Reduced [2Fe-2S] ferredoxin + 8 H+ <=> Dihydrolipoylprotein + [Fe-S] cluster scaffold protein + 2 Hydrogen sulfide + 4 Fe2+ + 2 L-Methionine + 2 5'-Deoxyadenosine + 2 Oxidized [2Fe-2S] ferredoxin (R12424, EC 2.8.1.8). Catalysed by lipoyl synthase: RORB6_11765.

Glutathione biosynthesis, glutamate => glutathione (module M00118, complete in this genome)
Step 1: L-Glutamate => gamma-L-Glutamyl-L-cysteine. ATP + L-Glutamate + L-Cysteine <=> ADP + Orthophosphate + gamma-L-Glutamyl-L-cysteine (R00894, EC 6.3.2.2). Catalysed by glutamate---cysteine ligase: RORB6_24115.
Step 2: gamma-L-Glutamyl-L-cysteine => Glutathione. ATP + gamma-L-Glutamyl-L-cysteine + Glycine <=> ADP + Orthophosphate + Glutathione (R00497, EC 6.3.2.3). Catalysed by glutathione synthase: RORB6_22595.

C1-unit interconversion, prokaryotes (module M00140, partly present)
Step 1: Tetrahydrofolate => 5,10-Methylenetetrahydrofolate. 5,10-Methylenetetrahydrofolate + Glycine + H2O <=> Tetrahydrofolate + L-Serine (R00945, EC 2.1.2.1). Catalysed by glycine hydroxymethyltransferase: glyA (RORB6_00180).
Step 2: 5,10-Methylenetetrahydrofolate <=> 5,10-Methenyltetrahydrofolate. 5,10-Methylenetetrahydrofolate + NADP+ <=> 5,10-Methenyltetrahydrofolate + NADPH (R01220, EC 1.5.1.5). Catalysed by methylenetetrahydrofolate dehydrogenase (NADP+) / methenyltetrahydrofolate cyclohydrolase: RORB6_12780.
Step 3: 5,10-Methenyltetrahydrofolate <=> 10-Formyltetrahydrofolate. 5,10-Methenyltetrahydrofolate + H2O <=> 10-Formyltetrahydrofolate + H+ (R01655, EC 3.5.4.9). Catalysed by methylenetetrahydrofolate dehydrogenase (NADP+) / methenyltetrahydrofolate cyclohydrolase: RORB6_12780.
Step 4: 10-Formyltetrahydrofolate => Tetrahydrofolate. Reaction R00943. No gene is listed for this step.

Further reactions
- Coproporphyrin III => Fe-coproporphyrin III. Fe-coproporphyrin III + 2 H+ <=> Coproporphyrin III + Fe2+ (R11329, EC 4.99.1.9). Catalysed by protoporphyrin/coproporphyrin ferrochelatase: hemH.
- D-Fructose 6-phosphate => D-Mannose 6-phosphate. D-Mannose 6-phosphate <=> D-Fructose 6-phosphate (R00772, EC 5.3.1.8). Catalysed by mannose-6-phosphate isomerase: RORB6_05205.
- D-Glucose 1-phosphate => UDP-glucose. UTP + D-Glucose 1-phosphate <=> Diphosphate + UDP-glucose (R00289, EC 2.7.7.9). Catalysed by UTP--glucose-1-phosphate uridylyltransferase: RORB6_02010, RORB6_03940.
- UDP-glucose => UDP-glucuronate. UDP-glucose + H2O + 2 NAD+ <=> UDP-glucuronate + 2 NADH + 2 H+ (R00286, EC 1.1.1.22). Catalysed by UDPglucose 6-dehydrogenase: RORB6_02105.
- L-Gulonate => L-Gulono-1,4-lactone. L-Gulono-1,4-lactone + H2O <=> L-Gulonate (R02933, EC 3.1.1.17). Catalysed by gluconolactonase: RORB6_19625.
- Thiamin monophosphate => Thiamine. Thiamin monophosphate + H2O <=> Thiamine + Orthophosphate (R02135, EC 3.1.3.1). Catalysed by alkaline phosphatase: RORB6_13595.
- 3-Aminopropanal => beta-Alanine. 3-Aminopropanal + NAD+ + H2O <=> beta-Alanine + NADH + H+ (R00904, EC 1.2.1.3). Catalysed by aldehyde dehydrogenase (NAD+): RORB6_01060.
- 8-Amino-7-(carboxyamino)nonanoate => Dethiobiotin. 8-Amino-7-(carboxyamino)nonanoate + ATP <=> Dethiobiotin + ADP + Orthophosphate (R12934, EC 6.3.3.3). Catalysed by dethiobiotin synthetase: RORB6_05550, bioD.
- Chorismate => 4-Amino-4-deoxychorismate. Chorismate + L-Glutamine <=> 4-Amino-4-deoxychorismate + L-Glutamate (R01716, EC 2.6.1.85). Catalysed by para-aminobenzoate synthetase component II: RORB6_20700; para-aminobenzoate synthetase component I: pabB (RORB6_03140).
- 4-Amino-4-deoxychorismate => 4-Aminobenzoate. 4-Amino-4-deoxychorismate <=> 4-Aminobenzoate + Pyruvate (R05553, EC 4.1.3.38). Catalysed by 4-amino-4-deoxychorismate lyase: RORB6_09190.
- Phylloquinone => Phylloquinol. Phylloquinone + NADH + H+ <=> Phylloquinol + NAD+ (R03816, EC 1.6.5.2). Catalysed by NAD(P)H dehydrogenase (quinone): RORB6_15700; NAD(P)H dehydrogenase (quinone): RORB6_09505; NAD(P)H dehydrogenase (quinone): RORB6_16530.
- Heme => Heme O. Heme + H2O + trans,trans-Farnesyl diphosphate <=> Heme O + Diphosphate (R07411, EC 2.5.1.141). Catalysed by heme o synthase: RORB6_13275.
- GTP => 7,8-Dihydroneopterin 3'-triphosphate. GTP + H2O <=> 7,8-Dihydroneopterin 3'-triphosphate + Formate (R00424, EC 3.5.4.16). Catalysed by GTP cyclohydrolase IA: folE.
- 7,8-Dihydroneopterin 3'-triphosphate => 6-Pyruvoyltetrahydropterin. 7,8-Dihydroneopterin 3'-triphosphate <=> 6-Pyruvoyltetrahydropterin + Triphosphate (R04286, EC 4.2.3.12). Catalysed by 6-pyruvoyltetrahydropterin/6-carboxytetrahydropterin synthase: RORB6_23705.
- 4-Methyl-5-(2-phosphooxyethyl)thiazole + 4-Amino-5-hydroxymethyl-2-methylpyrimidine diphosphate => Thiamin monophosphate. 4-Amino-5-hydroxymethyl-2-methylpyrimidine diphosphate + 4-Methyl-5-(2-phosphooxyethyl)thiazole <=> Diphosphate + Thiamin monophosphate (R03223, EC 2.5.1.3). Catalysed by thiamine-phosphate pyrophosphorylase: RORB6_17550.
- Menaquinone => Menaquinol. Menaquinone + H+ + NADH <=> Menaquinol + NAD+ (R02964, EC 1.6.5.2). Catalysed by NAD(P)H dehydrogenase (quinone): RORB6_15700; NAD(P)H dehydrogenase (quinone): RORB6_09505; NAD(P)H dehydrogenase (quinone): RORB6_16530.
- NAD+ => NADP+. ATP + NAD+ <=> ADP + NADP+ (R00104, EC 2.7.1.23). Catalysed by NAD+ kinase: ppnK (RORB6_24540).
- 6-Hydroxymethyl-7,8-dihydropterin diphosphate => N-[(7,8-Dihydropterin-6-yl)methyl]-4-(beta-D-ribofuranosyl)aniline 5'-phosphate. 6-Hydroxymethyl-7,8-dihydropterin diphosphate + 4-(beta-D-Ribofuranosyl)aniline 5'-phosphate <=> N-[(7,8-Dihydropterin-6-yl)methyl]-4-(beta-D-ribofuranosyl)aniline 5'-phosphate + Diphosphate (R10339, EC 2.5.1.105). Catalysed by 7,8-dihydropterin-6-yl-methyl-4-(beta-D-ribofuranosyl)aminobenzene 5'-phosphate synthase: RORB6_08920.
- Dihydrofolate <=> Folate. Dihydrofolate + NAD+ <=> Folate + NADH + H+ (R02235, EC 1.5.1.3). Catalysed by dihydrofolate reductase: folA.
- Folate => Tetrahydrofolate. Tetrahydrofolate + 2 NAD+ <=> Folate + 2 NADH + 2 H+ (R00937, EC 1.5.1.3). Catalysed by dihydrofolate reductase: folA.
- Tetrahydrofolate <=> THF-L-glutamate. ATP + Tetrahydrofolate + L-Glutamate <=> ADP + Orthophosphate + THF-L-glutamate (R00942, EC 6.3.2.17). Catalysed by dihydrofolate synthase / folylpolyglutamate synthase: RORB6_00980.
- Folate => Tetrahydrofolate. Tetrahydrofolate + 2 NADP+ <=> Folate + 2 NADPH + 2 H+ (R00940, EC 1.5.1.3). Catalysed by dihydrofolate reductase: folA.
- Dihydrofolate <=> Folate. Dihydrofolate + NADP+ <=> Folate + NADPH + H+ (R02236, EC 1.5.1.3). Catalysed by dihydrofolate reductase: folA.
- UDP-glucuronate <=> UDP-D-galacturonate (R01385, EC 5.1.3.6). Catalysed by UDP-glucuronate 4-epimerase: RORB6_02135.
- Thiamine => 5-(2-Hydroxyethyl)-4-methylthiazole + 4-Amino-5-hydroxymethyl-2-methylpyrimidine. Thiamine + H2O <=> 4-Amino-5-hydroxymethyl-2-methylpyrimidine + 5-(2-Hydroxyethyl)-4-methylthiazole + H+ (R02133, EC 3.5.99.2). Catalysed by thiaminase (transcriptional activator TenA): RORB6_05910, RORB6_06385.
- 4-Amino-5-hydroxymethyl-2-methylpyrimidine => 4-Amino-2-methyl-5-(phosphooxymethyl)pyrimidine. ATP + 4-Amino-5-hydroxymethyl-2-methylpyrimidine <=> ADP + 4-Amino-2-methyl-5-(phosphooxymethyl)pyrimidine (R03471, EC 2.7.1.49). Catalysed by hydroxymethylpyrimidine/phosphomethylpyrimidine kinase: RORB6_01790.
- 5-(2-Hydroxyethyl)-4-methylthiazole => 4-Methyl-5-(2-phosphooxyethyl)thiazole. ATP + 5-(2-Hydroxyethyl)-4-methylthiazole <=> ADP + 4-Methyl-5-(2-phosphooxyethyl)thiazole (R04448, EC 2.7.1.50). Catalysed by hydroxyethylthiazole kinase: RORB6_01785.
- Enzyme N6-(dihydrolipoyl)lysine <=> Enzyme N6-(lipoyl)lysine. Enzyme N6-(dihydrolipoyl)lysine + NAD+ <=> Enzyme N6-(lipoyl)lysine + NADH + H+ (R07618, EC 1.8.1.4). Catalysed by dihydrolipoyl dehydrogenase: RORB6_14590.
- Pyridoxal <=> Pyridoxal phosphate. ATP + Pyridoxal <=> ADP + Pyridoxal phosphate (R00174, EC 2.7.1.35). Catalysed by pyridoxine kinase: pdxK (RORB6_00660), RORB6_05070.
- L-Methionine => S-Adenosyl-L-methionine. Orthophosphate + Diphosphate + S-Adenosyl-L-methionine <=> ATP + L-Methionine + H2O (R00177, EC 2.5.1.6). Catalysed by S-adenosylmethionine synthetase: RORB6_03590, RORB6_22620.
- Nicotinamide => Nicotinate. Nicotinamide + H2O <=> Nicotinate + Ammonia (R01268, EC 3.5.1.19). Catalysed by nicotinamidase/pyrazinamidase: RORB6_08665.
- Nicotinate => Nicotinate D-ribonucleotide. Nicotinate D-ribonucleotide + Diphosphate + ADP + Orthophosphate <=> Nicotinate + 5-Phospho-alpha-D-ribose 1-diphosphate + ATP + H2O + H+ (R01724, EC 6.3.4.21). Catalysed by nicotinate phosphoribosyltransferase: RORB6_10340.
- Cob(I)alamin => Cobamide coenzyme. ATP + Cob(I)alamin <=> Triphosphate + Cobamide coenzyme (R01492, EC 2.5.1.17). Catalysed by cob(I)alamin adenosyltransferase: RORB6_08320.
- Pyridoxine <=> Pyridoxine phosphate. ATP + Pyridoxine <=> ADP + Pyridoxine phosphate (R01909, EC 2.7.1.35). Catalysed by pyridoxine kinase: pdxK, RORB6_05070.
- L-Cysteine => [Enzyme]-S-sulfanylcysteine. [Enzyme]-cysteine + L-Cysteine <=> [Enzyme]-S-sulfanylcysteine + L-Alanine (R07460, EC 2.8.1.7). Catalysed by cysteine desulfurase: RORB6_00260.
- Octanoic acid => [Lipoyl-carrier protein E2]-N6-octanoyl-L-lysine. ATP + Octanoic acid + Lipoyl-carrier protein E2 <=> [Lipoyl-carrier protein E2]-N6-octanoyl-L-lysine + AMP + Diphosphate (R12429, EC 6.3.1.20). Catalysed by lipoate---protein ligase: lplA (RORB6_15275).
- 7,8-Dihydrobiopterin => Tetrahydrobiopterin. Tetrahydrobiopterin + NADP+ <=> 7,8-Dihydrobiopterin + NADPH + H+ (R11765, EC 1.5.1.3). Catalysed by dihydrofolate reductase: folA.
- THF-polyglutamate <=> THF-polyglutamate. ATP + THF-polyglutamate(n) + L-Glutamate <=> ADP + Orthophosphate + THF-polyglutamate(n+1) (R04241, EC 6.3.2.17). Catalysed by dihydrofolate synthase / folylpolyglutamate synthase: RORB6_00980.

Other genes on the map
- RORB6_21575: lipid carrier protein [K24843]

Modules complete in this genome
- Riboflavin biosynthesis, plants and bacteria, GTP => riboflavin/FMN/FAD (M00125)
- Tetrahydrofolate biosynthesis, GTP => THF (M00126)
- Thiamine biosynthesis, prokaryotes, AIR (+ DXP/tyrosine) => TMP/TPP (M00127)
- Adenine ribonucleotide biosynthesis, IMP => ADP,ATP (M00049)
- De novo pyrimidine biosynthesis, glutamine (+ PRPP) => UMP (M00051)
- Pyrimidine ribonucleotide biosynthesis, UMP => UDP/UTP,CDP/CTP (M00052)
- NAD biosynthesis, aspartate => quinolinate => NAD (M00115)
- Menaquinone biosynthesis, chorismate (+ polyprenyl-PP) => menaquinol (M00116)
- Ubiquinone biosynthesis, prokaryotes, chorismate (+ polyprenyl-PP) => ubiquinol (M00117)
- Glutathione biosynthesis, glutamate => glutathione (M00118)
- Pantothenate biosynthesis, valine/L-aspartate => pantothenate (M00119)
- Coenzyme A biosynthesis, pantothenate => CoA (M00120)
- Heme biosynthesis, plants and bacteria, glutamate => heme (M00121)
- Cobalamin biosynthesis, cobyrinate a,c-diamide => cobalamin (M00122)
- Biotin biosynthesis, pimeloyl-ACP/CoA => biotin (M00123)
- Pyridoxal phosphate biosynthesis, erythrose-4P => pyridoxal-P (M00124)
- Pimeloyl-ACP biosynthesis, BioC-BioH pathway, malonyl-ACP => pimeloyl-ACP (M00572)
- Siroheme biosynthesis, glutamyl-tRNA => siroheme (M00846)
- Lipoic acid biosynthesis, plants and bacteria, octanoyl-ACP => dihydrolipoyl-E2/H (M00881)
- Molybdenum cofactor biosynthesis, GTP => molybdenum cofactor (M00880)
- Ubiquinone biosynthesis, O2-independent, prokaryotes, chorismate (+ polyprenyl-PP) => ubiquinol (M00989)
